ecModel_batch (SysBioChalmers/EnzymeConstrained_humanModels): Glycerolipid metabolism (part 2 of 2)
Organism: Homo sapiens
346 reactions and 33 genes.

180. (No1)
   0.0030259 prot_Q9HCL2 [extracellular] + pmet_HMR_0520 [cytosol] → 1-acylglycerol-3P-hexacosa [cytosol] + CoA [cytosol]
   Genes: GPAM

181. (No2)
   0.0030259 prot_Q53EU6 [extracellular] + pmet_HMR_0520 [cytosol] → 1-acylglycerol-3P-hexacosa [cytosol] + CoA [cytosol]
   Genes: GPAT3

182. (No3)
   0.0030259 prot_Q86UL3 [extracellular] + pmet_HMR_0520 [cytosol] → 1-acylglycerol-3P-hexacosa [cytosol] + CoA [cytosol]
   Genes: GPAT4

183. (No4)
   0.0030259 prot_Q6NUI2 [extracellular] + pmet_HMR_0520 [cytosol] → 1-acylglycerol-3P-hexacosa [cytosol] + CoA [cytosol]
   Genes: GPAT2

184. (arm)
   hexacosenoyl-CoA + sn-glycerol-3-phosphate → pmet_HMR_0521  (cytosol)
   Genes: GPAM or GPAT3 or GPAT4 or GPAT2

185. (No1)
   0.0030259 prot_Q9HCL2 [extracellular] + pmet_HMR_0521 [cytosol] → 1-acylglycerol-3P-hexecose [cytosol] + CoA [cytosol]
   Genes: GPAM

186. (No2)
   0.0030259 prot_Q53EU6 [extracellular] + pmet_HMR_0521 [cytosol] → 1-acylglycerol-3P-hexecose [cytosol] + CoA [cytosol]
   Genes: GPAT3

187. (No3)
   0.0030259 prot_Q86UL3 [extracellular] + pmet_HMR_0521 [cytosol] → 1-acylglycerol-3P-hexecose [cytosol] + CoA [cytosol]
   Genes: GPAT4

188. (No4)
   0.0030259 prot_Q6NUI2 [extracellular] + pmet_HMR_0521 [cytosol] → 1-acylglycerol-3P-hexecose [cytosol] + CoA [cytosol]
   Genes: GPAT2

189. (arm)
   linolenoyl-CoA + sn-glycerol-3-phosphate → pmet_HMR_0522  (cytosol)
   Genes: GPAM or GPAT3 or GPAT4 or GPAT2

190. (No1)
   0.0030259 prot_Q9HCL2 [extracellular] + pmet_HMR_0522 [cytosol] → 1-acylglycerol-3P-linolen [cytosol] + CoA [cytosol]
   Genes: GPAM

191. (No2)
   0.0030259 prot_Q53EU6 [extracellular] + pmet_HMR_0522 [cytosol] → 1-acylglycerol-3P-linolen [cytosol] + CoA [cytosol]
   Genes: GPAT3

192. (No3)
   0.0030259 prot_Q86UL3 [extracellular] + pmet_HMR_0522 [cytosol] → 1-acylglycerol-3P-linolen [cytosol] + CoA [cytosol]
   Genes: GPAT4

193. (No4)
   0.0030259 prot_Q6NUI2 [extracellular] + pmet_HMR_0522 [cytosol] → 1-acylglycerol-3P-linolen [cytosol] + CoA [cytosol]
   Genes: GPAT2

194. (arm)
   (6Z,9Z,12Z,15Z)-octadecatetraenoyl-CoA + sn-glycerol-3-phosphate → pmet_HMR_0523  (cytosol)
   Genes: GPAM or GPAT3 or GPAT4 or GPAT2

195. (No1)
   0.0030259 prot_Q9HCL2 [extracellular] + pmet_HMR_0523 [cytosol] → 1-acylglycerol-3P-6,9,12,15-octa [cytosol] + CoA [cytosol]
   Genes: GPAM

196. (No2)
   0.0030259 prot_Q53EU6 [extracellular] + pmet_HMR_0523 [cytosol] → 1-acylglycerol-3P-6,9,12,15-octa [cytosol] + CoA [cytosol]
   Genes: GPAT3

197. (No3)
   0.0030259 prot_Q86UL3 [extracellular] + pmet_HMR_0523 [cytosol] → 1-acylglycerol-3P-6,9,12,15-octa [cytosol] + CoA [cytosol]
   Genes: GPAT4

198. (No4)
   0.0030259 prot_Q6NUI2 [extracellular] + pmet_HMR_0523 [cytosol] → 1-acylglycerol-3P-6,9,12,15-octa [cytosol] + CoA [cytosol]
   Genes: GPAT2

199. (arm)
   (8Z,11Z,14Z,17Z)-eicosatetraenoyl-CoA + sn-glycerol-3-phosphate → pmet_HMR_0524  (cytosol)
   Genes: GPAM or GPAT3 or GPAT4 or GPAT2

200. (No1)
   0.0030259 prot_Q9HCL2 [extracellular] + pmet_HMR_0524 [cytosol] → 1-acylglycerol-3P-8,11,14,17-eico [cytosol] + CoA [cytosol]
   Genes: GPAM

201. (No2)
   0.0030259 prot_Q53EU6 [extracellular] + pmet_HMR_0524 [cytosol] → 1-acylglycerol-3P-8,11,14,17-eico [cytosol] + CoA [cytosol]
   Genes: GPAT3

202. (No3)
   0.0030259 prot_Q86UL3 [extracellular] + pmet_HMR_0524 [cytosol] → 1-acylglycerol-3P-8,11,14,17-eico [cytosol] + CoA [cytosol]
   Genes: GPAT4

203. (No4)
   0.0030259 prot_Q6NUI2 [extracellular] + pmet_HMR_0524 [cytosol] → 1-acylglycerol-3P-8,11,14,17-eico [cytosol] + CoA [cytosol]
   Genes: GPAT2

204. (arm)
   (5Z,8Z,11Z,14Z,17Z)-eicosapentaenoyl-CoA + sn-glycerol-3-phosphate → pmet_HMR_0525  (cytosol)
   Genes: GPAM or GPAT3 or GPAT4 or GPAT2

205. (No1)
   0.0030259 prot_Q9HCL2 [extracellular] + pmet_HMR_0525 [cytosol] → 1-acylglycerol-3P-5,8,11,14,17-eico [cytosol] + CoA [cytosol]
   Genes: GPAM

206. (No2)
   0.0030259 prot_Q53EU6 [extracellular] + pmet_HMR_0525 [cytosol] → 1-acylglycerol-3P-5,8,11,14,17-eico [cytosol] + CoA [cytosol]
   Genes: GPAT3

207. (No3)
   0.0030259 prot_Q86UL3 [extracellular] + pmet_HMR_0525 [cytosol] → 1-acylglycerol-3P-5,8,11,14,17-eico [cytosol] + CoA [cytosol]
   Genes: GPAT4

208. (No4)
   0.0030259 prot_Q6NUI2 [extracellular] + pmet_HMR_0525 [cytosol] → 1-acylglycerol-3P-5,8,11,14,17-eico [cytosol] + CoA [cytosol]
   Genes: GPAT2

209. (arm)
   (7Z,10Z,13Z,16Z,19Z)-docosapentaenoyl-CoA + sn-glycerol-3-phosphate → pmet_HMR_0526  (cytosol)
   Genes: GPAM or GPAT3 or GPAT4 or GPAT2

210. (No1)
   0.0030259 prot_Q9HCL2 [extracellular] + pmet_HMR_0526 [cytosol] → 1-acylglycerol-3P-7,10,13,16,19-docosa [cytosol] + CoA [cytosol]
   Genes: GPAM

211. (No2)
   0.0030259 prot_Q53EU6 [extracellular] + pmet_HMR_0526 [cytosol] → 1-acylglycerol-3P-7,10,13,16,19-docosa [cytosol] + CoA [cytosol]
   Genes: GPAT3

212. (No3)
   0.0030259 prot_Q86UL3 [extracellular] + pmet_HMR_0526 [cytosol] → 1-acylglycerol-3P-7,10,13,16,19-docosa [cytosol] + CoA [cytosol]
   Genes: GPAT4

213. (No4)
   0.0030259 prot_Q6NUI2 [extracellular] + pmet_HMR_0526 [cytosol] → 1-acylglycerol-3P-7,10,13,16,19-docosa [cytosol] + CoA [cytosol]
   Genes: GPAT2

214. (arm)
   (9Z,12Z,15Z,18Z,21Z)-tetracosapentaenoyl-CoA + sn-glycerol-3-phosphate → pmet_HMR_0527  (cytosol)
   Genes: GPAM or GPAT3 or GPAT4 or GPAT2

215. (No1)
   0.0030259 prot_Q9HCL2 [extracellular] + pmet_HMR_0527 [cytosol] → 1-acylglycerol-3P-9,12,15,18,21-tetra [cytosol] + CoA [cytosol]
   Genes: GPAM

216. (No2)
   0.0030259 prot_Q53EU6 [extracellular] + pmet_HMR_0527 [cytosol] → 1-acylglycerol-3P-9,12,15,18,21-tetra [cytosol] + CoA [cytosol]
   Genes: GPAT3

217. (No3)
   0.0030259 prot_Q86UL3 [extracellular] + pmet_HMR_0527 [cytosol] → 1-acylglycerol-3P-9,12,15,18,21-tetra [cytosol] + CoA [cytosol]
   Genes: GPAT4

218. (No4)
   0.0030259 prot_Q6NUI2 [extracellular] + pmet_HMR_0527 [cytosol] → 1-acylglycerol-3P-9,12,15,18,21-tetra [cytosol] + CoA [cytosol]
   Genes: GPAT2

219. (arm)
   (6Z,9Z,12Z,15Z,18Z,21Z)-tetracosahexaenoyl-CoA + sn-glycerol-3-phosphate → pmet_HMR_0528  (cytosol)
   Genes: GPAM or GPAT3 or GPAT4 or GPAT2

220. (No1)
   0.0030259 prot_Q9HCL2 [extracellular] + pmet_HMR_0528 [cytosol] → 1-acylglycerol-3P-6,9,12,15,18,21-tetra [cytosol] + CoA [cytosol]
   Genes: GPAM

221. (No2)
   0.0030259 prot_Q53EU6 [extracellular] + pmet_HMR_0528 [cytosol] → 1-acylglycerol-3P-6,9,12,15,18,21-tetra [cytosol] + CoA [cytosol]
   Genes: GPAT3

222. (No3)
   0.0030259 prot_Q86UL3 [extracellular] + pmet_HMR_0528 [cytosol] → 1-acylglycerol-3P-6,9,12,15,18,21-tetra [cytosol] + CoA [cytosol]
   Genes: GPAT4

223. (No4)
   0.0030259 prot_Q6NUI2 [extracellular] + pmet_HMR_0528 [cytosol] → 1-acylglycerol-3P-6,9,12,15,18,21-tetra [cytosol] + CoA [cytosol]
   Genes: GPAT2

224. (arm)
   (4Z,7Z,10Z,13Z,16Z,19Z)-docosahexaenoyl-CoA + sn-glycerol-3-phosphate → pmet_HMR_0529  (cytosol)
   Genes: GPAM or GPAT3 or GPAT4 or GPAT2

225. (No1)
   0.0030259 prot_Q9HCL2 [extracellular] + pmet_HMR_0529 [cytosol] → 1-acylglycerol-3P-4,7,10,13,16,19-doco [cytosol] + CoA [cytosol]
   Genes: GPAM

226. (No2)
   0.0030259 prot_Q53EU6 [extracellular] + pmet_HMR_0529 [cytosol] → 1-acylglycerol-3P-4,7,10,13,16,19-doco [cytosol] + CoA [cytosol]
   Genes: GPAT3

227. (No3)
   0.0030259 prot_Q86UL3 [extracellular] + pmet_HMR_0529 [cytosol] → 1-acylglycerol-3P-4,7,10,13,16,19-doco [cytosol] + CoA [cytosol]
   Genes: GPAT4

228. (No4)
   0.0030259 prot_Q6NUI2 [extracellular] + pmet_HMR_0529 [cytosol] → 1-acylglycerol-3P-4,7,10,13,16,19-doco [cytosol] + CoA [cytosol]
   Genes: GPAT2

229. (arm)
   (11Z,14Z,17Z)-eicosatrienoyl-CoA + sn-glycerol-3-phosphate → pmet_HMR_0530  (cytosol)
   Genes: GPAM or GPAT3 or GPAT4 or GPAT2

230. (No1)
   0.0030259 prot_Q9HCL2 [extracellular] + pmet_HMR_0530 [cytosol] → 1-acylglycerol-3P-11,14,17-eico [cytosol] + CoA [cytosol]
   Genes: GPAM

231. (No2)
   0.0030259 prot_Q53EU6 [extracellular] + pmet_HMR_0530 [cytosol] → 1-acylglycerol-3P-11,14,17-eico [cytosol] + CoA [cytosol]
   Genes: GPAT3

232. (No3)
   0.0030259 prot_Q86UL3 [extracellular] + pmet_HMR_0530 [cytosol] → 1-acylglycerol-3P-11,14,17-eico [cytosol] + CoA [cytosol]
   Genes: GPAT4

233. (No4)
   0.0030259 prot_Q6NUI2 [extracellular] + pmet_HMR_0530 [cytosol] → 1-acylglycerol-3P-11,14,17-eico [cytosol] + CoA [cytosol]
   Genes: GPAT2

234. (arm)
   13,16,19-docosatrienoyl-CoA + sn-glycerol-3-phosphate → pmet_HMR_0531  (cytosol)
   Genes: GPAM or GPAT3 or GPAT4 or GPAT2

235. (No1)
   0.0030259 prot_Q9HCL2 [extracellular] + pmet_HMR_0531 [cytosol] → 1-acylglycerol-3P-13,16,19-doco [cytosol] + CoA [cytosol]
   Genes: GPAM

236. (No2)
   0.0030259 prot_Q53EU6 [extracellular] + pmet_HMR_0531 [cytosol] → 1-acylglycerol-3P-13,16,19-doco [cytosol] + CoA [cytosol]
   Genes: GPAT3

237. (No3)
   0.0030259 prot_Q86UL3 [extracellular] + pmet_HMR_0531 [cytosol] → 1-acylglycerol-3P-13,16,19-doco [cytosol] + CoA [cytosol]
   Genes: GPAT4

238. (No4)
   0.0030259 prot_Q6NUI2 [extracellular] + pmet_HMR_0531 [cytosol] → 1-acylglycerol-3P-13,16,19-doco [cytosol] + CoA [cytosol]
   Genes: GPAT2

239. (arm)
   10,13,16,19-docosatetraenoyl-CoA + sn-glycerol-3-phosphate → pmet_HMR_0532  (cytosol)
   Genes: GPAM or GPAT3 or GPAT4 or GPAT2

240. (No1)
   0.0030259 prot_Q9HCL2 [extracellular] + pmet_HMR_0532 [cytosol] → 1-acylglycerol-3P-10,13,16,19-doco [cytosol] + CoA [cytosol]
   Genes: GPAM

241. (No2)
   0.0030259 prot_Q53EU6 [extracellular] + pmet_HMR_0532 [cytosol] → 1-acylglycerol-3P-10,13,16,19-doco [cytosol] + CoA [cytosol]
   Genes: GPAT3

242. (No3)
   0.0030259 prot_Q86UL3 [extracellular] + pmet_HMR_0532 [cytosol] → 1-acylglycerol-3P-10,13,16,19-doco [cytosol] + CoA [cytosol]
   Genes: GPAT4

243. (No4)
   0.0030259 prot_Q6NUI2 [extracellular] + pmet_HMR_0532 [cytosol] → 1-acylglycerol-3P-10,13,16,19-doco [cytosol] + CoA [cytosol]
   Genes: GPAT2

244. (arm)
   12,15,18,21-tetracosatetraenoyl-CoA + sn-glycerol-3-phosphate → pmet_HMR_0533  (cytosol)
   Genes: GPAM or GPAT3 or GPAT4 or GPAT2

245. (No1)
   0.0030259 prot_Q9HCL2 [extracellular] + pmet_HMR_0533 [cytosol] → 1-acylglycerol-3P-12,15,18,21-tetra [cytosol] + CoA [cytosol]
   Genes: GPAM

246. (No2)
   0.0030259 prot_Q53EU6 [extracellular] + pmet_HMR_0533 [cytosol] → 1-acylglycerol-3P-12,15,18,21-tetra [cytosol] + CoA [cytosol]
   Genes: GPAT3

247. (No3)
   0.0030259 prot_Q86UL3 [extracellular] + pmet_HMR_0533 [cytosol] → 1-acylglycerol-3P-12,15,18,21-tetra [cytosol] + CoA [cytosol]
   Genes: GPAT4

248. (No4)
   0.0030259 prot_Q6NUI2 [extracellular] + pmet_HMR_0533 [cytosol] → 1-acylglycerol-3P-12,15,18,21-tetra [cytosol] + CoA [cytosol]
   Genes: GPAT2

249. (arm)
   linoleoyl-CoA + sn-glycerol-3-phosphate → pmet_HMR_0534  (cytosol)
   Genes: GPAM or GPAT3 or GPAT4 or GPAT2

250. (No1)
   0.0030259 prot_Q9HCL2 [extracellular] + pmet_HMR_0534 [cytosol] → 1-acylglycerol-3P-lin [cytosol] + CoA [cytosol]
   Genes: GPAM

251. (No2)
   0.0030259 prot_Q53EU6 [extracellular] + pmet_HMR_0534 [cytosol] → 1-acylglycerol-3P-lin [cytosol] + CoA [cytosol]
   Genes: GPAT3

252. (No3)
   0.0030259 prot_Q86UL3 [extracellular] + pmet_HMR_0534 [cytosol] → 1-acylglycerol-3P-lin [cytosol] + CoA [cytosol]
   Genes: GPAT4

253. (No4)
   0.0030259 prot_Q6NUI2 [extracellular] + pmet_HMR_0534 [cytosol] → 1-acylglycerol-3P-lin [cytosol] + CoA [cytosol]
   Genes: GPAT2

254. (arm)
   gamma-linolenoyl-CoA + sn-glycerol-3-phosphate → pmet_HMR_0535  (cytosol)
   Genes: GPAM or GPAT3 or GPAT4 or GPAT2

255. (No1)
   0.0030259 prot_Q9HCL2 [extracellular] + pmet_HMR_0535 [cytosol] → 1-acylglycerol-3P-gamma-lin [cytosol] + CoA [cytosol]
   Genes: GPAM

256. (No2)
   0.0030259 prot_Q53EU6 [extracellular] + pmet_HMR_0535 [cytosol] → 1-acylglycerol-3P-gamma-lin [cytosol] + CoA [cytosol]
   Genes: GPAT3

257. (No3)
   0.0030259 prot_Q86UL3 [extracellular] + pmet_HMR_0535 [cytosol] → 1-acylglycerol-3P-gamma-lin [cytosol] + CoA [cytosol]
   Genes: GPAT4

258. (No4)
   0.0030259 prot_Q6NUI2 [extracellular] + pmet_HMR_0535 [cytosol] → 1-acylglycerol-3P-gamma-lin [cytosol] + CoA [cytosol]
   Genes: GPAT2

259. (arm)
   dihomo-gamma-linolenoyl-CoA + sn-glycerol-3-phosphate → pmet_HMR_0536  (cytosol)
   Genes: GPAM or GPAT3 or GPAT4 or GPAT2

260. (No1)
   0.0030259 prot_Q9HCL2 [extracellular] + pmet_HMR_0536 [cytosol] → 1-acylglycerol-3P-dihomo-gamma [cytosol] + CoA [cytosol]
   Genes: GPAM

261. (No2)
   0.0030259 prot_Q53EU6 [extracellular] + pmet_HMR_0536 [cytosol] → 1-acylglycerol-3P-dihomo-gamma [cytosol] + CoA [cytosol]
   Genes: GPAT3

262. (No3)
   0.0030259 prot_Q86UL3 [extracellular] + pmet_HMR_0536 [cytosol] → 1-acylglycerol-3P-dihomo-gamma [cytosol] + CoA [cytosol]
   Genes: GPAT4

263. (No4)
   0.0030259 prot_Q6NUI2 [extracellular] + pmet_HMR_0536 [cytosol] → 1-acylglycerol-3P-dihomo-gamma [cytosol] + CoA [cytosol]
   Genes: GPAT2

264. (arm)
   arachidonyl-CoA + sn-glycerol-3-phosphate → pmet_HMR_0537  (cytosol)
   Genes: GPAM or GPAT3 or GPAT4 or GPAT2

265. (No1)
   0.0030259 prot_Q9HCL2 [extracellular] + pmet_HMR_0537 [cytosol] → 1-acylglycerol-3P-arach [cytosol] + CoA [cytosol]
   Genes: GPAM

266. (No2)
   0.0030259 prot_Q53EU6 [extracellular] + pmet_HMR_0537 [cytosol] → 1-acylglycerol-3P-arach [cytosol] + CoA [cytosol]
   Genes: GPAT3

267. (No3)
   0.0030259 prot_Q86UL3 [extracellular] + pmet_HMR_0537 [cytosol] → 1-acylglycerol-3P-arach [cytosol] + CoA [cytosol]
   Genes: GPAT4

268. (No4)
   0.0030259 prot_Q6NUI2 [extracellular] + pmet_HMR_0537 [cytosol] → 1-acylglycerol-3P-arach [cytosol] + CoA [cytosol]
   Genes: GPAT2

269. (arm)
   (7Z,10Z,13Z,16Z)-docosatetraenoyl-CoA + sn-glycerol-3-phosphate → pmet_HMR_0538  (cytosol)
   Genes: GPAM or GPAT3 or GPAT4 or GPAT2

270. (No1)
   0.0030259 prot_Q9HCL2 [extracellular] + pmet_HMR_0538 [cytosol] → 1-acylglycerol-3P-7,10,13,16-docosa [cytosol] + CoA [cytosol]
   Genes: GPAM

271. (No2)
   0.0030259 prot_Q53EU6 [extracellular] + pmet_HMR_0538 [cytosol] → 1-acylglycerol-3P-7,10,13,16-docosa [cytosol] + CoA [cytosol]
   Genes: GPAT3

272. (No3)
   0.0030259 prot_Q86UL3 [extracellular] + pmet_HMR_0538 [cytosol] → 1-acylglycerol-3P-7,10,13,16-docosa [cytosol] + CoA [cytosol]
   Genes: GPAT4

273. (No4)
   0.0030259 prot_Q6NUI2 [extracellular] + pmet_HMR_0538 [cytosol] → 1-acylglycerol-3P-7,10,13,16-docosa [cytosol] + CoA [cytosol]
   Genes: GPAT2

274. (arm)
   (9Z,12Z,15Z,18Z)-tetracosatetraenoyl-CoA + sn-glycerol-3-phosphate → pmet_HMR_0539  (cytosol)
   Genes: GPAM or GPAT3 or GPAT4 or GPAT2

275. (No1)
   0.0030259 prot_Q9HCL2 [extracellular] + pmet_HMR_0539 [cytosol] → 1-acylglycerol-3P-9,12,15,18-tetraco [cytosol] + CoA [cytosol]
   Genes: GPAM

276. (No2)
   0.0030259 prot_Q53EU6 [extracellular] + pmet_HMR_0539 [cytosol] → 1-acylglycerol-3P-9,12,15,18-tetraco [cytosol] + CoA [cytosol]
   Genes: GPAT3

277. (No3)
   0.0030259 prot_Q86UL3 [extracellular] + pmet_HMR_0539 [cytosol] → 1-acylglycerol-3P-9,12,15,18-tetraco [cytosol] + CoA [cytosol]
   Genes: GPAT4

278. (No4)
   0.0030259 prot_Q6NUI2 [extracellular] + pmet_HMR_0539 [cytosol] → 1-acylglycerol-3P-9,12,15,18-tetraco [cytosol] + CoA [cytosol]
   Genes: GPAT2

279. (arm)
   (6Z,9Z,12Z,15Z,18Z)-tetracosapentaenoyl-CoA + sn-glycerol-3-phosphate → pmet_HMR_0540  (cytosol)
   Genes: GPAM or GPAT3 or GPAT4 or GPAT2

280. (No1)
   0.0030259 prot_Q9HCL2 [extracellular] + pmet_HMR_0540 [cytosol] → 1-acylglycerol-3P-6,9,12,15,18-tetraco [cytosol] + CoA [cytosol]
   Genes: GPAM

281. (No2)
   0.0030259 prot_Q53EU6 [extracellular] + pmet_HMR_0540 [cytosol] → 1-acylglycerol-3P-6,9,12,15,18-tetraco [cytosol] + CoA [cytosol]
   Genes: GPAT3

282. (No3)
   0.0030259 prot_Q86UL3 [extracellular] + pmet_HMR_0540 [cytosol] → 1-acylglycerol-3P-6,9,12,15,18-tetraco [cytosol] + CoA [cytosol]
   Genes: GPAT4

283. (No4)
   0.0030259 prot_Q6NUI2 [extracellular] + pmet_HMR_0540 [cytosol] → 1-acylglycerol-3P-6,9,12,15,18-tetraco [cytosol] + CoA [cytosol]
   Genes: GPAT2

284. (arm)
   (4Z,7Z,10Z,13Z,16Z)-docosapentaenoyl-CoA + sn-glycerol-3-phosphate → pmet_HMR_0541  (cytosol)
   Genes: GPAM or GPAT3 or GPAT4 or GPAT2

285. (No1)
   0.0030259 prot_Q9HCL2 [extracellular] + pmet_HMR_0541 [cytosol] → 1-acylglycerol-3P-4,7,10,13,16-docosa [cytosol] + CoA [cytosol]
   Genes: GPAM

286. (No2)
   0.0030259 prot_Q53EU6 [extracellular] + pmet_HMR_0541 [cytosol] → 1-acylglycerol-3P-4,7,10,13,16-docosa [cytosol] + CoA [cytosol]
   Genes: GPAT3

287. (No3)
   0.0030259 prot_Q86UL3 [extracellular] + pmet_HMR_0541 [cytosol] → 1-acylglycerol-3P-4,7,10,13,16-docosa [cytosol] + CoA [cytosol]
   Genes: GPAT4

288. (No4)
   0.0030259 prot_Q6NUI2 [extracellular] + pmet_HMR_0541 [cytosol] → 1-acylglycerol-3P-4,7,10,13,16-docosa [cytosol] + CoA [cytosol]
   Genes: GPAT2

289. (arm)
   (11Z,14Z)-eicosadienoyl-CoA + sn-glycerol-3-phosphate → pmet_HMR_0542  (cytosol)
   Genes: GPAM or GPAT3 or GPAT4 or GPAT2

290. (No1)
   0.0030259 prot_Q9HCL2 [extracellular] + pmet_HMR_0542 [cytosol] → 1-acylglycerol-3P-11,14-eicosa [cytosol] + CoA [cytosol]
   Genes: GPAM

291. (No2)
   0.0030259 prot_Q53EU6 [extracellular] + pmet_HMR_0542 [cytosol] → 1-acylglycerol-3P-11,14-eicosa [cytosol] + CoA [cytosol]
   Genes: GPAT3

292. (No3)
   0.0030259 prot_Q86UL3 [extracellular] + pmet_HMR_0542 [cytosol] → 1-acylglycerol-3P-11,14-eicosa [cytosol] + CoA [cytosol]
   Genes: GPAT4

293. (No4)
   0.0030259 prot_Q6NUI2 [extracellular] + pmet_HMR_0542 [cytosol] → 1-acylglycerol-3P-11,14-eicosa [cytosol] + CoA [cytosol]
   Genes: GPAT2

294. (arm)
   (13Z,16Z)-docosadienoyl-CoA + sn-glycerol-3-phosphate → pmet_HMR_0543  (cytosol)
   Genes: GPAM or GPAT3 or GPAT4 or GPAT2

295. (No1)
   0.0030259 prot_Q9HCL2 [extracellular] + pmet_HMR_0543 [cytosol] → 1-acylglycerol-3P-13,16-docosa [cytosol] + CoA [cytosol]
   Genes: GPAM

296. (No2)
   0.0030259 prot_Q53EU6 [extracellular] + pmet_HMR_0543 [cytosol] → 1-acylglycerol-3P-13,16-docosa [cytosol] + CoA [cytosol]
   Genes: GPAT3

297. (No3)
   0.0030259 prot_Q86UL3 [extracellular] + pmet_HMR_0543 [cytosol] → 1-acylglycerol-3P-13,16-docosa [cytosol] + CoA [cytosol]
   Genes: GPAT4

298. (No4)
   0.0030259 prot_Q6NUI2 [extracellular] + pmet_HMR_0543 [cytosol] → 1-acylglycerol-3P-13,16-docosa [cytosol] + CoA [cytosol]
   Genes: GPAT2

299. (arm)
   10,13,16-docosatrienoyl-CoA + sn-glycerol-3-phosphate → pmet_HMR_0544  (cytosol)
   Genes: GPAM or GPAT3 or GPAT4 or GPAT2

300. (No1)
   0.0030259 prot_Q9HCL2 [extracellular] + pmet_HMR_0544 [cytosol] → 1-acylglycerol-3P-10,13,16-docosa [cytosol] + CoA [cytosol]
   Genes: GPAM

301. (No2)
   0.0030259 prot_Q53EU6 [extracellular] + pmet_HMR_0544 [cytosol] → 1-acylglycerol-3P-10,13,16-docosa [cytosol] + CoA [cytosol]
   Genes: GPAT3

302. (No3)
   0.0030259 prot_Q86UL3 [extracellular] + pmet_HMR_0544 [cytosol] → 1-acylglycerol-3P-10,13,16-docosa [cytosol] + CoA [cytosol]
   Genes: GPAT4

303. (No4)
   0.0030259 prot_Q6NUI2 [extracellular] + pmet_HMR_0544 [cytosol] → 1-acylglycerol-3P-10,13,16-docosa [cytosol] + CoA [cytosol]
   Genes: GPAT2

304. (No1)
   1-acylglycerol-LD-TG1 pool [cytosol] + ATP [cytosol] + 7.7809e-07 prot_Q53H12 [extracellular] → 1-acylglycerol-3P-LD-TG1 pool [cytosol] + ADP [cytosol]
   Genes: AGK

305. (arm)
   1-acylglycerol-3P-LD-TG1 pool + acyl-CoA-LD-TG2 pool → pmet_HMR_0588  (cytosol)
   Genes: ABHD5 or AGPAT5 or AGPAT3 or AGPAT2 or MBOAT1 or LCLAT1 or AGPAT1

306. (No1)
   pmet_HMR_0588 [cytosol] + 1.4172e-07 prot_Q8WTS1 [extracellular] → CoA [cytosol] + phosphatidate-LD-TAG pool [cytosol]
   Genes: ABHD5

307. (arm)
   H2O + phosphatidate-LD-TAG pool → pmet_HMR_0596  (cytosol)
   Genes: LPIN2 or PLPPR2 or LPIN1 or PLPP2 or PLPP5 or PLPP3

308. (No1)
   7.8468e-07 prot_Q92539 [extracellular] + pmet_HMR_0596 [cytosol] → 1,2-diacylglycerol-LD-TAG pool [cytosol] + Pi [cytosol]
   Genes: LPIN2

309. (No2)
   7.8468e-07 prot_Q96GM1 [extracellular] + pmet_HMR_0596 [cytosol] → 1,2-diacylglycerol-LD-TAG pool [cytosol] + Pi [cytosol]
   Genes: PLPPR2

310. (No3)
   7.8468e-07 prot_Q14693 [extracellular] + pmet_HMR_0596 [cytosol] → 1,2-diacylglycerol-LD-TAG pool [cytosol] + Pi [cytosol]
   Genes: LPIN1

311. (No4)
   7.8468e-07 prot_O43688 [extracellular] + pmet_HMR_0596 [cytosol] → 1,2-diacylglycerol-LD-TAG pool [cytosol] + Pi [cytosol]
   Genes: PLPP2

312. (No5)
   7.8468e-07 prot_Q8NEB5 [extracellular] + pmet_HMR_0596 [cytosol] → 1,2-diacylglycerol-LD-TAG pool [cytosol] + Pi [cytosol]
   Genes: PLPP5

313. (No6)
   7.8468e-07 prot_O14495 [extracellular] + pmet_HMR_0596 [cytosol] → 1,2-diacylglycerol-LD-TAG pool [cytosol] + Pi [cytosol]
   Genes: PLPP3

314. (No2)
   pmet_HMR_0588 [cytosol] + 1.4172e-07 prot_Q9NUQ2 [extracellular] → CoA [cytosol] + phosphatidate-LD-TAG pool [cytosol]
   Genes: AGPAT5

315. (No3)
   pmet_HMR_0588 [cytosol] + 1.4172e-07 prot_Q9NRZ7 [extracellular] → CoA [cytosol] + phosphatidate-LD-TAG pool [cytosol]
   Genes: AGPAT3

316. (No4)
   pmet_HMR_0588 [cytosol] + 1.4172e-07 prot_O15120 [extracellular] → CoA [cytosol] + phosphatidate-LD-TAG pool [cytosol]
   Genes: AGPAT2

317. (No5)
   1.4172e-07 prot_Q6ZNC8 [extracellular] + pmet_HMR_0588 [cytosol] → CoA [cytosol] + phosphatidate-LD-TAG pool [cytosol]
   Genes: MBOAT1

318. (No6)
   1.4172e-07 prot_Q6UWP7 [extracellular] + pmet_HMR_0588 [cytosol] → CoA [cytosol] + phosphatidate-LD-TAG pool [cytosol]
   Genes: LCLAT1

319. (No7)
   pmet_HMR_0588 [cytosol] + 1.4172e-07 prot_Q99943 [extracellular] → CoA [cytosol] + phosphatidate-LD-TAG pool [cytosol]
   Genes: AGPAT1

320. (No1)
   1-acylglycerol-LD-PC pool [cytosol] + ATP [cytosol] + 7.7809e-07 prot_Q53H12 [extracellular] → 1-acylglycerol-3P-LD-PC pool [cytosol] + ADP [cytosol] + H+ [cytosol]
   Genes: AGK

321. (No1)
   1-acylglycerol-LD-PE pool [cytosol] + ATP [cytosol] + 7.7809e-07 prot_Q53H12 [extracellular] → 1-acylglycerol-3P-LD-PE pool [cytosol] + ADP [cytosol] + H+ [cytosol]
   Genes: AGK

322. (No1)
   1-acylglycerol-LD-PS pool [cytosol] + ATP [cytosol] + 7.7809e-07 prot_Q53H12 [extracellular] → 1-acylglycerol-3P-LD-PS pool [cytosol] + ADP [cytosol] + H+ [cytosol]
   Genes: AGK

323. (No1)
   1-acylglycerol-LD-PI pool [cytosol] + ATP [cytosol] + 7.7809e-07 prot_Q53H12 [extracellular] → 1-acylglycerol-3P-LD-PI pool [cytosol] + ADP [cytosol] + H+ [cytosol]
   Genes: AGK

324. (No1)
   1-acylglycerol-LD-SM pool [cytosol] + ATP [cytosol] + 7.7809e-07 prot_Q53H12 [extracellular] → 1-acylglycerol-3P-LD-SM pool [cytosol] + ADP [cytosol] + H+ [cytosol]
   Genes: AGK

325. (arm)
   H2O + PC-LD pool → pmet_HMR_5254  (lysosome)
   Genes: PLA2G4A or PLA2G12A or PLA2G4D or JMJD7-PLA2G4B or PLAAT3 or PLA2G6 or PLA2G4B

326. (No1)
   pmet_HMR_5254 [lysosome] + 1.3275e-08 prot_P47712 [extracellular] → 2-lysolecithin pool [lysosome] + fatty acid-LD-PC pool [lysosome]
   Genes: PLA2G4A

327. (No2)
   pmet_HMR_5254 [lysosome] + 1.3275e-08 prot_Q9BZM1 [extracellular] → 2-lysolecithin pool [lysosome] + fatty acid-LD-PC pool [lysosome]
   Genes: PLA2G12A

328. (No3)
   pmet_HMR_5254 [lysosome] + 1.3275e-08 prot_Q86XP0 [extracellular] → 2-lysolecithin pool [lysosome] + fatty acid-LD-PC pool [lysosome]
   Genes: PLA2G4D

329. (No4)
   pmet_HMR_5254 [lysosome] + 0.00025253 prot_P53816 [extracellular] → 2-lysolecithin pool [lysosome] + fatty acid-LD-PC pool [lysosome]
   Genes: PLAAT3

330. (No5)
   pmet_HMR_5254 [lysosome] + 1.3275e-08 prot_O60733 [extracellular] → 2-lysolecithin pool [lysosome] + fatty acid-LD-PC pool [lysosome]
   Genes: PLA2G6

331. (No6)
   pmet_HMR_5254 [lysosome] + 1.3275e-08 prot_P0C869 [extracellular] → 2-lysolecithin pool [lysosome] + fatty acid-LD-PC pool [lysosome]
   Genes: PLA2G4B

332. (arm)
   1-alkyl-2-acylglycerol + CDP-ethanolamine → pmet_HMR_7599  (cytosol)
   Genes: CEPT1 or SELENOI

333. (No1)
   pmet_HMR_7599 [cytosol] + 0.0046975 prot_Q9Y6K0 [extracellular] → 1-alkyl-2-acylglycerophosphoethanolamine [cytosol] + CMP [cytosol]
   Genes: CEPT1

334. (No2)
   pmet_HMR_7599 [cytosol] + 0.0046975 prot_Q9C0D9 [extracellular] → 1-alkyl-2-acylglycerophosphoethanolamine [cytosol] + CMP [cytosol]
   Genes: SELENOI

335. (arm)
   glyceraldehyde + H+ + NADPH → pmet_HMR_0453  (cytosol)
   Genes: AKR1B1 or AKR1A1 or ADH5

336. (No1)
   1.9425e-06 prot_P15121 [extracellular] + pmet_HMR_0453 [cytosol] → glycerol [cytosol] + NADP+ [cytosol]
   Genes: AKR1B1

337. (reversible) (arm)
   glycerol + NADP+ → pmet_HMR_0453_REV  (cytosol)
   Genes: AKR1B1 or AKR1A1 or ADH5

338. (reversible) (No1)
   1.9425e-06 prot_P15121 [extracellular] + pmet_HMR_0453_REV [cytosol] → glyceraldehyde [cytosol] + H+ [cytosol] + NADPH [cytosol]
   Genes: AKR1B1

339. (arm)
   glyceraldehyde + H2O + NAD+ → pmet_HMR_0456  (cytosol)
   Genes: ALDH3A2 or ALDH1B1 or ALDH9A1

340. (No1)
   7.9365e-05 prot_P51648 [extracellular] + pmet_HMR_0456 [cytosol] → glycerate [cytosol] + 2 H+ [cytosol] + NADH [cytosol]
   Genes: ALDH3A2

341. (No2)
   7.9365e-05 prot_P30837 [extracellular] + pmet_HMR_0456 [cytosol] → glycerate [cytosol] + 2 H+ [cytosol] + NADH [cytosol]
   Genes: ALDH1B1

342. (No3)
   7.9365e-05 prot_P49189 [extracellular] + pmet_HMR_0456 [cytosol] → glycerate [cytosol] + 2 H+ [cytosol] + NADH [cytosol]
   Genes: ALDH9A1

343. (reversible) (No2)
   0.0098155 prot_P14550 [extracellular] + pmet_HMR_0453_REV [cytosol] → glyceraldehyde [cytosol] + H+ [cytosol] + NADPH [cytosol]
   Genes: AKR1A1

344. (reversible) (No3)
   9.812e-07 prot_P11766 [extracellular] + pmet_HMR_0453_REV [cytosol] → glyceraldehyde [cytosol] + H+ [cytosol] + NADPH [cytosol]
   Genes: ADH5

345. (No2)
   4.2735e-05 prot_P14550 [extracellular] + pmet_HMR_0453 [cytosol] → glycerol [cytosol] + NADP+ [cytosol]
   Genes: AKR1A1

346. (No3)
   5.7774e-08 prot_P11766 [extracellular] + pmet_HMR_0453 [cytosol] → glycerol [cytosol] + NADP+ [cytosol]
   Genes: ADH5